910314.3 (emmamglass/ProbioticsAndWomensHealth): Transport
Organism: Dialister micraerophilus UPII 345-E
45 reactions.
The model file names no subsystems; reactions are grouped by the subsystem or pathway that their identifiers have in BiGG, VMH, KEGG or MetaCyc, so a group may be only a fragment of its pathway.

1. Biotin ABC transporter (rxn05223_c)
   BIOT [extracellular] + H2O [extracellular] + ATP [cytosol] => ADP [cytosol] + Phosphate [cytosol] + H+ [cytosol] + BIOT [cytosol]

2. Cotransport of L-histidine and H+ (rxn44825_c)
   2 H+ [extracellular] + 2 L-Histidine [extracellular] <=> 2 L-Histidine [cytosol] + 2 H+ [cytosol]

3. Nonpolar-Amino-Acid-Transporting Atpase (rxn18585_c), EC 3.6.3.22
   L-Tryptophan [extracellular] + H2O [extracellular] + ATP [cytosol] => L-Tryptophan [cytosol] + ADP [cytosol] + Phosphate [cytosol] + H+ [cytosol]

4. Light_rxn_1 (rxn31584_c)
   2 NADPH [cytosol] + O2 [cytosol] + 14 H+ [cytosol] => 2 H2O [extracellular] + 2 NADP [cytosol] + 12 H+ [extracellular]

5. Cotransport of L-phenylalanine and H+ (rxn40745_c)
   2 L-Phenylalanine [extracellular] + 2 H+ [extracellular] <=> 2 L-Phenylalanine [cytosol] + 2 H+ [cytosol]

6. manganese transport in via permease (no H+) (rxn08947_c)
   Mn2+ [extracellular] <=> Mn2+ [cytosol]

7. Oxaloacetate Decarboxylase (na pump) (rxn30509_c)
   Oxaloacetate [extracellular] + 2 Na+ [extracellular] + H+ [extracellular] <=> 2 Na+ [cytosol] + CO2 [cytosol] + Pyruvate [cytosol]

8. calcium efflux  via ABC system (rxn05513_c), EC 3.6.3.-, 3.6.3.8, 7.2.2.h
   Ca2+ [extracellular] + H2O [extracellular] + ATP [cytosol] <=> Ca2+ [cytosol] + ADP [cytosol] + Phosphate [cytosol] + H+ [cytosol]

9. Fructose transport via PEP:Pyr PTS (f6p generating) (periplasm) (rxn08535_c)
   D-Fructose [extracellular] + Phosphoenolpyruvate [cytosol] => Pyruvate [cytosol] + D-fructose-6-phosphate [cytosol]

10. Branched-chain amino acid:Na+ symporter (Valine) (rxn29052_c)
   L-Valine [extracellular] + Na+ [extracellular] <=> L-Valine [cytosol] + Na+ [cytosol]

11. Trithionate Reductase (rxn30531_c)
   Trithionate [extracellular] + Menaquinol 8 [extracellular] <=> Menaquinone 8 [cytosol] + Sulfite [cytosol] + H2S2O3 [cytosol]

12. sulfate transport exchange via proton symport (rxn10604_c)
   Sulfite [extracellular] + H+ [extracellular] <=> H+ [cytosol] + Sulfite [cytosol]

13. Tetrathionate Reductase (rxn13752_c)
   Tetrathionate [extracellular] + methymenaquinol 7 [extracellular] <=> methylmenaquinone 7 [cytosol] + 2 H2S2O3 [cytosol]

14. Sulfite Reductase (methylmenaquinone) (rxn13746_c)
   Sulfite [extracellular] + 3 methymenaquinol 7 [extracellular] <=> 3 H2O [cytosol] + H2S [cytosol] + 3 methylmenaquinone 7 [cytosol]

15. Riboflavin permease (rxn05224_c)
   Riboflavin [extracellular] <=> Riboflavin [cytosol]

16. Cotransport of L-methionine and H+ (rxn47471_c)
   2 L-Methionine [extracellular] + 2 H+ [extracellular] <=> 2 L-Methionine [cytosol] + 2 H+ [cytosol]

17. Phosphate-Transporting Atpase (rxn05145_c), EC 3.6.3.27, 3.A.1.7.-, 7.3.2.1
   H2O [extracellular] + Phosphate [extracellular] + ATP [cytosol] => ADP [cytosol] + 2 Phosphate [cytosol] + H+ [cytosol]

18. Cotransport of L-leucine and H+ (rxn46214_c)
   2 H+ [extracellular] + 2 L-Leucine [extracellular] <=> 2 H+ [cytosol] + 2 L-Leucine [cytosol]

19. TRANS-RXN-227.cm (rxn29082_c)
   Citrulline [extracellular] <=> Citrulline [cytosol]

20. Pantothenate sodium symporter (periplasm) (rxn09165_c)
   PAN [extracellular] + Na+ [extracellular] <=> PAN [cytosol] + Na+ [cytosol]

21. L-threonine transport via diffusion (extracellular to periplasm) (rxn09307_c)
   L-Threonine [extracellular] <=> L-Threonine [cytosol]

22. 3-Oxalomalate transport via proton symport (rxn12545_c)
   3-Oxalomalate [extracellular] + 3 H+ [extracellular] <=> 3 H+ [cytosol] + 3-Oxalomalate [cytosol]

23. Phosphate Transport In/Out Via Three Na+ Symporter (rxn05313_c), EC 2.A.58.-.-
   Phosphate [extracellular] + 3 Na+ [extracellular] <=> Phosphate [cytosol] + 3 Na+ [cytosol]

24. ATP phosphohydrolase (polar-amino-acid-importing) (rxn18579_c), EC 3.6.3.21
   L-Tyrosine [extracellular] + H2O [extracellular] + ATP [cytosol] => ADP [cytosol] + Phosphate [cytosol] + H+ [cytosol] + L-Tyrosine [cytosol]

25. Nicotinamide Transport (rxn10867_c)
   Nicotinamide [extracellular] <=> Nicotinamide [cytosol]

26. Cotransport of L-cysteine and H+ (rxn47074_c)
   2 L-Cysteine [extracellular] + 2 H+ [extracellular] <=> 2 H+ [cytosol] + 2 L-Cysteine [cytosol]

27. Nitrite reductase (Menaquinol-8) (rxn30503_c)
   H+ [extracellular] + Nitrite [extracellular] + 3 Menaquinol 8 [extracellular] => 2 H2O [cytosol] + NH3 [cytosol] + 3 Menaquinone 8 [cytosol]

28. rxn46442_c, EC 7.2.4.d
   H+ [extracellular] + Malonate [extracellular] + Na+ [extracellular] <=> CO2 [cytosol] + Acetate [cytosol] + Na+ [cytosol]

29. Thiamine Transport Via Abc System (rxn05177_c), EC 7.6.2.p
   Thiamin [extracellular] + H2O [extracellular] + ATP [cytosol] => ADP [cytosol] + Phosphate [cytosol] + H+ [cytosol] + Thiamin [cytosol]

30. - (rxn32502_c)
   L-Glutamate [extracellular] + L-Proline [extracellular] <=> L-Glutamate [cytosol] + L-Proline [cytosol]

31. Folate Transport (Plasma Membrane) (rxn29888_c)
   Folate [extracellular] <=> Folate [cytosol]

32. Chloride/Proton Antiport (rxn08233_c)
   2 Cl- [extracellular] + H+ [extracellular] <=> H+ [cytosol] + 2 Cl- [cytosol]

33. Mg2+-Importing Atpase (rxn08924_c), EC 3.6.3.2, 7.2.2.m
   H2O [extracellular] + ATP [cytosol] + Mg [extracellular] => ADP [cytosol] + Phosphate [cytosol] + H+ [cytosol] + Mg [cytosol]

34. Light_rxn_2 (rxn31585_c)
   3 ADP [cytosol] + 3 Phosphate [extracellular] + 14 H+ [extracellular] <=> 3 H2O [cytosol] + 3 ATP [cytosol] + 11 H+ [cytosol]

35. Pyridoxine active transporter (COG3601_c)
   H2O [cytosol] + ATP [cytosol] + Pyridoxol [extracellular] => ADP [cytosol] + Phosphate [cytosol] + H+ [cytosol] + Pyridoxol [cytosol]

36. Rxnbwi-115367.Ce (rxn05166_c)
   Co2+ [extracellular] + H2O [extracellular] + ATP [cytosol] <=> ADP [cytosol] + Phosphate [cytosol] + H+ [cytosol] + Co2+ [cytosol]

37. Cotransport of L-serine and H+ (rxn42988_c)
   2 L-Serine [extracellular] + 2 H+ [extracellular] <=> 2 L-Serine [cytosol] + 2 H+ [cytosol]

38. sodium independent glutamine/arginine exchange (rxn27379_c)
   L-Arginine [extracellular] + L-Glutamine [extracellular] <=> L-Arginine [cytosol] + L-Glutamine [cytosol]

39. L-lysine transport via diffusion (extracellular to periplasm) (rxn08856_c)
   L-Lysine [extracellular] <=> L-Lysine [cytosol]

40. Aspartate:Na+ symporter (rxn34357_c)
   L-Aspartate [extracellular] + Na+ [extracellular] <=> L-Aspartate [cytosol] + Na+ [cytosol]

41. Trans-Rxnbwi-115637.Ce.Maizeexp.Ile_Ile (rxn05244_c)
   H+ [extracellular] + L-Isoleucine [extracellular] <=> H+ [cytosol] + L-Isoleucine [cytosol]

42. D-Glucose Transport Via Pep:Pyr Pts (rxn05226_c)
   D-Glucose [extracellular] + Phosphoenolpyruvate [cytosol] => Pyruvate [cytosol] + D-glucose-6-phosphate [cytosol]

43. Asparagine/Na+ symporter (rxn34491_c)
   L-Asparagine [extracellular] + Na+ [extracellular] <=> L-Asparagine [cytosol] + Na+ [cytosol]

44. Cotransport of L-alanine and H+ (rxn47859_c)
   2 L-Alanine [extracellular] + 2 H+ [extracellular] <=> 2 L-Alanine [cytosol] + 2 H+ [cytosol]

45. Cotransport of L-glycine and H+ (rxn42058_c)
   2 Glycine [extracellular] + 2 H+ [extracellular] <=> 2 Glycine [cytosol] + 2 H+ [cytosol]